AGORA2 Klebsiella pneumoniae 342: Transport, periplasmatic (part 2 of 2)
Organism: Klebsiella pneumoniae 342
463 reactions.
Reactions are grouped by the subsystem they have in other AGORA2 strains.

229. Glycerol Transport via Channel, periplasmatic
   Glycerol [cytoplasm] <=> Glycerol [periplasm]

230. Glycyl-L-glutamine diffusion extracellular to periplasm
   Glycyl-L-glutamine [extracellular] <=> Glycyl-L-glutamine [periplasm]

231. Glycyl-L-glutamine transport via ABC system, periplasmatic
   ATP [cytoplasm] + Glycyl-L-glutamine [periplasm] + H2O [cytoplasm] => ADP [cytoplasm] + Glycyl-L-glutamine [cytoplasm] + H+ [cytoplasm] + phosphate [cytoplasm]

232. Glycyl-L-glutamate diffusion extracellular to periplasm
   Glycyl-L-glutamate [extracellular] <=> Glycyl-L-glutamate [periplasm]

233. Glycyl-L-glutamate transport via ABC system, periplasmatic
   ATP [cytoplasm] + Glycyl-L-glutamate [periplasm] + H2O [cytoplasm] => ADP [cytoplasm] + Glycyl-L-glutamate [cytoplasm] + H+ [cytoplasm] + phosphate [cytoplasm]

234. Glycylleucine diffusion extracellular to periplasm
   Glycylleucine [extracellular] <=> Glycylleucine [periplasm]

235. Transport of Glycylleucine by the Apical Pept1 Amino Acid Transporters, periplasmatic
   Glycylleucine [periplasm] + H+ [periplasm] => Glycylleucine [cytoplasm] + H+ [cytoplasm]

236. Glycyl-L-methionine diffusion extracellular to periplasm
   Glycyl-L-methionine [extracellular] <=> Glycyl-L-methionine [periplasm]

237. Glycyl-L-methionine transport via ABC system, periplasmatic
   ATP [cytoplasm] + Glycyl-L-methionine [periplasm] + H2O [cytoplasm] => ADP [cytoplasm] + Glycyl-L-methionine [cytoplasm] + H+ [cytoplasm] + phosphate [cytoplasm]

238. Glycylphenylalanine diffusion extracellular to periplasm
   Glycylphenylalanine [extracellular] <=> Glycylphenylalanine [periplasm]

239. Glycyl-L-phenylalanine transport via ABC system, periplasmatic
   ATP [cytoplasm] + Glycylphenylalanine [periplasm] + H2O [cytoplasm] => ADP [cytoplasm] + Glycylphenylalanine [cytoplasm] + H+ [cytoplasm] + phosphate [cytoplasm]

240. Glycylproline diffusion extracellular to periplasm
   Glycylproline [extracellular] <=> Glycylproline [periplasm]

241. Glycyl-L-proline transport via ABC system, periplasmatic
   ATP [cytoplasm] + Glycylproline [periplasm] + H2O [cytoplasm] => ADP [cytoplasm] + Glycylproline [cytoplasm] + H+ [cytoplasm] + phosphate [cytoplasm]

242. Glycyl-L-tyrosine diffusion extracellular to periplasm
   Glycyl-L-tyrosine [extracellular] <=> Glycyl-L-tyrosine [periplasm]

243. Glycyl-L-tyrosine transport via ABC system, periplasmatic
   ATP [cytoplasm] + Glycyl-L-tyrosine [periplasm] + H2O [cytoplasm] => ADP [cytoplasm] + Glycyl-L-tyrosine [cytoplasm] + H+ [cytoplasm] + phosphate [cytoplasm]

244. Glycine diffusion extracellular to periplasm
   Glycine [extracellular] <=> Glycine [periplasm]

245. Glycine Reversible Transport via Proton Symport, periplasmatic
   Glycine [periplasm] + H+ [periplasm] <=> Glycine [cytoplasm] + H+ [cytoplasm]

246. Guanosine diffusion extracellular to periplasm
   Guanosine [extracellular] <=> Guanosine [periplasm]

247. Guanosine Transport in via Proton Symport Reversible, periplasmatic
   Guanosine [periplasm] + H+ [periplasm] <=> Guanosine [cytoplasm] + H+ [cytoplasm]

248. Water diffusion extracellular to periplasm
   H2O [extracellular] <=> H2O [periplasm]

249. H2O Transport via Diffusion, periplasmatic
   H2O [periplasm] <=> H2O [cytoplasm]

250. Hydrogen sulfide diffusion extracellular to periplasm
   Hydrogen sulfide [extracellular] <=> Hydrogen sulfide [periplasm]

251. h2s transport (diffusion), periplasmatic
   Hydrogen sulfide [periplasm] <=> Hydrogen sulfide [cytoplasm]

252. hydrogen transport, periplasmatic
   Hydrogen [cytoplasm] <=> Hydrogen [periplasm]

253. Hydrogen diffusion extracellular to periplasm
   Hydrogen [extracellular] <=> Hydrogen [periplasm]

254. Hexadecanoate (n-C16:0) diffusion extracellular to periplasm
   Hexadecanoate (n-C16:0) [extracellular] <=> Hexadecanoate (n-C16:0) [periplasm]

255. Hexadecanoate transport via proton symport, periplasmatic
   H+ [periplasm] + Hexadecanoate (n-C16:0) [periplasm] => H+ [cytoplasm] + Hexadecanoate (n-C16:0) [cytoplasm]

256. hexanesulfonate diffusion extracellular to periplasm
   hexanesulfonate [extracellular] <=> hexanesulfonate [periplasm]

257. hexanesulfonate transport via ABC system, periplasmatic
   ATP [cytoplasm] + H2O [cytoplasm] + hexanesulfonate [periplasm] => ADP [cytoplasm] + H+ [cytoplasm] + hexanesulfonate [cytoplasm] + phosphate [cytoplasm]

258. Mercury (Hg+2) ABC transporter, periplasmatic
   ATP [cytoplasm] + H2O [cytoplasm] + Hg2+ [cytoplasm] => ADP [cytoplasm] + H+ [cytoplasm] + Hg2+ [periplasm] + phosphate [cytoplasm]

259. Hg2+ diffusion extracellular to periplasm
   Hg2+ [extracellular] <=> Hg2+ [periplasm]

260. L-histidine diffusion extracellular to periplasm
   L-histidine [extracellular] <=> L-histidine [periplasm]

261. Transport of L-Histidine by Y+ Transporter, periplasmatic
   L-histidine [cytoplasm] <=> L-histidine [periplasm]

262. L-histidine transport via ABC system, periplasmatic, EC 3.6.3.21
   ATP [cytoplasm] + H2O [cytoplasm] + L-histidine [periplasm] => ADP [cytoplasm] + H+ [cytoplasm] + L-histidine [cytoplasm] + phosphate [cytoplasm]

263. Hypoxanthine diffusion extracellular to periplasm
   Hypoxanthine [extracellular] <=> Hypoxanthine [periplasm]

264. Hypoxanthine transport irreversible, periplasmatic
   Hypoxanthine [periplasm] => Hypoxanthine [cytoplasm]

265. proton diffusion extracellular to periplasm
   H+ [extracellular] <=> H+ [periplasm]

266. L-isoleucine diffusion extracellular to periplasm
   L-isoleucine [extracellular] <=> L-isoleucine [periplasm]

267. L-isoleucine transport via ABC system, periplasmatic
   ATP [cytoplasm] + H2O [cytoplasm] + L-isoleucine [periplasm] => ADP [cytoplasm] + H+ [cytoplasm] + L-isoleucine [cytoplasm] + phosphate [cytoplasm]

268. L-isoleucine reversible transport via proton symport, periplasmatic
   H+ [periplasm] + L-isoleucine [periplasm] <=> H+ [cytoplasm] + L-isoleucine [cytoplasm]

269. Transport of L-Isoleucine  via Sodium Symport, periplasmatic
   L-isoleucine [periplasm] + Sodium [periplasm] => L-isoleucine [cytoplasm] + Sodium [cytoplasm]

270. Inosine diffusion extracellular to periplasm
   Inosine [extracellular] <=> Inosine [periplasm]

271. Inosine Transport in via Proton Symport, Reversible, periplasmatic
   H+ [periplasm] + Inosine [periplasm] <=> H+ [cytoplasm] + Inosine [cytoplasm]

272. Isethionic acid diffusion extracellular to periplasm
   Isethionic acid [extracellular] <=> Isethionic acid [periplasm]

273. isethionate transport via ABC system, periplasmatic
   ATP [cytoplasm] + H2O [cytoplasm] + Isethionic acid [periplasm] => ADP [cytoplasm] + H+ [cytoplasm] + Isethionic acid [cytoplasm] + phosphate [cytoplasm]

274. Isoniazid diffusion extracellular to periplasm
   Isoniazid [extracellular] <=> Isoniazid [periplasm]

275. Isoniazid permease, periplasmatic
   Isoniazid [periplasm] <=> Isoniazid [cytoplasm]

276. potassium diffusion extracellular to periplasm
   potassium [extracellular] <=> potassium [periplasm]

277. potassium transport via uniport reversible (facilitated diffusion), periplasmatic
   potassium [periplasm] <=> potassium [cytoplasm]

278. potassium proton antiporter irreversible, periplasmatic
   H+ [periplasm] + potassium [cytoplasm] => H+ [cytoplasm] + potassium [periplasm]

279. Lactulose diffusion extracellular to periplasm
   Lactulose [extracellular] <=> Lactulose [periplasm]

280. Lactulose transport via proton symport, periplasmatic
   H+ [periplasm] + Lactulose [periplasm] <=> H+ [cytoplasm] + Lactulose [cytoplasm]

281. D-lactate diffusion extracellular to periplasm
   D-lactate [extracellular] <=> D-lactate [periplasm]

282. D-Lactate Transport via Proton Symport, periplasmatic
   H+ [periplasm] + D-lactate [periplasm] <=> H+ [cytoplasm] + D-lactate [cytoplasm]

283. L-lactate diffusion extracellular to periplasm
   L-lactate [extracellular] <=> L-lactate [periplasm]

284. L-Lactate Reversible Transport via Proton Symport, periplasmatic
   H+ [periplasm] + L-lactate [periplasm] <=> H+ [cytoplasm] + L-lactate [cytoplasm]

285. Lactose diffusion extracellular to periplasm
   Lactose [extracellular] <=> Lactose [periplasm]

286. Lactose transport via proton symport, periplasmatic
   H+ [periplasm] + Lactose [periplasm] <=> H+ [cytoplasm] + Lactose [cytoplasm]

287. L-cysteate(1-) diffusion extracellular to periplasm
   L-cysteate(1-) [extracellular] <=> L-cysteate(1-) [periplasm]

288. L-cysteate transport via ABC system, periplasmatic
   L-cysteate(1-) [periplasm] + ATP [cytoplasm] + H2O [cytoplasm] => L-cysteate(1-) [cytoplasm] + ADP [cytoplasm] + H+ [cytoplasm] + phosphate [cytoplasm]

289. L-leucine diffusion extracellular to periplasm
   L-leucine [extracellular] <=> L-leucine [periplasm]

290. L-leucine transport via ABC system, periplasmatic
   ATP [cytoplasm] + H2O [cytoplasm] + L-leucine [periplasm] => ADP [cytoplasm] + H+ [cytoplasm] + L-leucine [cytoplasm] + phosphate [cytoplasm]

291. L-leucine reversible transport via proton symport, periplasmatic
   H+ [periplasm] + L-leucine [periplasm] <=> H+ [cytoplasm] + L-leucine [cytoplasm]

292. Transport of L-Leucine via Sodium Symport, periplasmatic
   L-leucine [periplasm] + Sodium [periplasm] => L-leucine [cytoplasm] + Sodium [cytoplasm]

293. Glycodeoxycholic Acid diffusion extracellular to periplasm
   Glycodeoxycholic Acid [extracellular] <=> Glycodeoxycholic Acid [periplasm]

294. Maltohexaose diffusion extracellular to periplasm
   Maltohexaose [extracellular] <=> Maltohexaose [periplasm]

295. maltohexaose transport via ABC system, periplasmatic
   ATP [cytoplasm] + H2O [cytoplasm] + Maltohexaose [periplasm] => ADP [cytoplasm] + H+ [cytoplasm] + Maltohexaose [cytoplasm] + phosphate [cytoplasm]

296. maltotriose diffusion extracellular to periplasm
   maltotriose [extracellular] <=> maltotriose [periplasm]

297. Maltotriose transport via ABC system, periplasmatic, EC 3.6.3
   ATP [cytoplasm] + H2O [cytoplasm] + maltotriose [periplasm] => ADP [cytoplasm] + H+ [cytoplasm] + maltotriose [cytoplasm] + phosphate [cytoplasm]

298. Maltose diffusion extracellular to periplasm
   Maltose [extracellular] <=> Maltose [periplasm]

299. maltose transport via ABC system, periplasmatic, EC 3.6.3.19
   ATP [cytoplasm] + H2O [cytoplasm] + Maltose [periplasm] => ADP [cytoplasm] + H+ [cytoplasm] + Maltose [cytoplasm] + phosphate [cytoplasm]

300. maltose transport via PEP:Pyr PTS, periplasmatic
   Maltose [periplasm] + Phosphoenolpyruvate [cytoplasm] => Maltose 6-phosphate [cytoplasm] + Pyruvate [cytoplasm]

301. (S)-malate(2-) diffusion extracellular to periplasm
   L-malate [extracellular] <=> L-malate [periplasm]

302. na1[c]/malate symporter, periplasmatic
   L-malate [periplasm] + Sodium [periplasm] <=> L-malate [cytoplasm] + Sodium [cytoplasm]

303. L-malate reversible transport via proton symport, periplasmatic
   H+ [periplasm] + L-malate [periplasm] <=> H+ [cytoplasm] + L-malate [cytoplasm]

304. Malate transport via proton symport (2 H), periplasmatic
   2 H+ [periplasm] + L-malate [periplasm] => 2 H+ [cytoplasm] + L-malate [cytoplasm]

305. D-Mannose 6-phosphate diffusion extracellular to periplasm
   D-Mannose 6-phosphate [extracellular] <=> D-Mannose 6-phosphate [periplasm]

306. Mannose-6-phosphate transport via phosphate antiport, periplasmatic
   D-Mannose 6-phosphate [periplasm] + 2 phosphate [cytoplasm] => D-Mannose 6-phosphate [cytoplasm] + 2 phosphate [periplasm]

307. mannotriose (beta-1,4) diffusion extracellular to periplasm
   mannotriose (beta-1,4) [extracellular] <=> mannotriose (beta-1,4) [periplasm]

308. mannotriose transport via ABC transporter, periplasmatic
   ATP [cytoplasm] + H2O [cytoplasm] + mannotriose (beta-1,4) [periplasm] => ADP [cytoplasm] + H+ [cytoplasm] + mannotriose (beta-1,4) [cytoplasm] + phosphate [cytoplasm]

309. D-Mannose diffusion extracellular to periplasm
   D-Mannose [extracellular] <=> D-Mannose [periplasm]

310. D-mannose transport via PEP:Pyr PTS, periplasmatic
   D-Mannose [periplasm] + Phosphoenolpyruvate [cytoplasm] => D-Mannose 6-phosphate [cytoplasm] + Pyruvate [cytoplasm]

311. Melibiose diffusion extracellular to periplasm
   Melibiose [extracellular] <=> Melibiose [periplasm]

312. Melibiose transport in via symport, reversible, periplasmatic
   H+ [periplasm] + Melibiose [periplasm] <=> H+ [cytoplasm] + Melibiose [cytoplasm]

313. methanol diffusion extracellular to periplasm
   methanol [extracellular] <=> methanol [periplasm]

314. Methanol Diffusion, periplasmatic
   methanol [periplasm] <=> methanol [cytoplasm]

315. L-methionyl-L-alanine diffusion extracellular to periplasm
   L-methionyl-L-alanine [extracellular] <=> L-methionyl-L-alanine [periplasm]

316. L-methionyl-L-alanine transport via ABC system, periplasmatic
   ATP [cytoplasm] + H2O [cytoplasm] + L-methionyl-L-alanine [periplasm] => ADP [cytoplasm] + H+ [cytoplasm] + L-methionyl-L-alanine [cytoplasm] + phosphate [cytoplasm]

317. L-methionine-R-sulfoxide diffusion extracellular to periplasm
   L-methionine-R-sulfoxide [extracellular] <=> L-methionine-R-sulfoxide [periplasm]

318. L-methionine R-oxide transport via ABC system, periplasmatic
   ATP [cytoplasm] + H2O [cytoplasm] + L-methionine-R-sulfoxide [periplasm] => ADP [cytoplasm] + H+ [cytoplasm] + L-methionine-R-sulfoxide [cytoplasm] + phosphate [cytoplasm]

319. L-Methionine Sulfoxide diffusion extracellular to periplasm
   L-Methionine Sulfoxide [extracellular] <=> L-Methionine Sulfoxide [periplasm]

320. L-methionine S-oxide transport via ABC system, periplasmatic
   ATP [cytoplasm] + H2O [cytoplasm] + L-Methionine Sulfoxide [periplasm] => ADP [cytoplasm] + H+ [cytoplasm] + L-Methionine Sulfoxide [cytoplasm] + phosphate [cytoplasm]

321. D-Methionine diffusion extracellular to periplasm
   D-Methionine [extracellular] <=> D-Methionine [periplasm]

322. D-methionine transport via ABC system, periplasmatic
   ATP [cytoplasm] + H2O [cytoplasm] + D-Methionine [periplasm] => ADP [cytoplasm] + H+ [cytoplasm] + D-Methionine [cytoplasm] + phosphate [cytoplasm]

323. L-methionine diffusion extracellular to periplasm
   L-methionine [extracellular] <=> L-methionine [periplasm]

324. L-methionine transport via ABC system, periplasmatic
   ATP [cytoplasm] + H2O [cytoplasm] + L-methionine [periplasm] => ADP [cytoplasm] + H+ [cytoplasm] + L-methionine [cytoplasm] + phosphate [cytoplasm]

325. magnesium diffusion extracellular to periplasm
   magnesium [extracellular] <=> magnesium [periplasm]

326. magnesium transport via ABC system, periplasmatic
   ATP [cytoplasm] + H2O [cytoplasm] + magnesium [periplasm] => ADP [cytoplasm] + H+ [cytoplasm] + magnesium [cytoplasm] + phosphate [cytoplasm]

327. magnesium transport in/out via permease (no H+), periplasmatic
   magnesium [cytoplasm] <=> magnesium [periplasm]

328. Menaquinone Secretion/ Uptake (Menaquinone 8), periplasmatic
   Menaquinone 8 [cytoplasm] <=> Menaquinone 8 [periplasm]

329. Menaquinone 8 diffusion extracellular to periplasm
   Menaquinone 8 [extracellular] <=> Menaquinone 8 [periplasm]

330. Mn2+ diffusion extracellular to periplasm
   Mn2+ [extracellular] <=> Mn2+ [periplasm]

331. manganese transport via ABC system, periplasmatic
   ATP [cytoplasm] + H2O [cytoplasm] + Mn2+ [periplasm] => ADP [cytoplasm] + H+ [cytoplasm] + Mn2+ [cytoplasm] + phosphate [cytoplasm]

332. manganese transport in via proton symport, periplasmatic
   H+ [periplasm] + Mn2+ [periplasm] => H+ [cytoplasm] + Mn2+ [cytoplasm]

333. D-Mannitol diffusion extracellular to periplasm
   D-Mannitol [extracellular] <=> D-Mannitol [periplasm]

334. mannitol transport via PEP:Pyr PTS, periplasmatic
   D-Mannitol [periplasm] + Phosphoenolpyruvate [cytoplasm] => D-Mannitol 1-phosphate [cytoplasm] + Pyruvate [cytoplasm]

335. 3-(n-Morpholino)Propanesulfonic Acid diffusion extracellular to periplasm
   3-(n-Morpholino)Propanesulfonic Acid [extracellular] <=> 3-(n-Morpholino)Propanesulfonic Acid [periplasm]

336. MOPS transport via ABC system, periplasmatic
   ATP [cytoplasm] + H2O [cytoplasm] + 3-(n-Morpholino)Propanesulfonic Acid [periplasm] => ADP [cytoplasm] + H+ [cytoplasm] + 3-(n-Morpholino)Propanesulfonic Acid [cytoplasm] + phosphate [cytoplasm]

337. methanesulfonate diffusion extracellular to periplasm
   methanesulfonate [extracellular] <=> methanesulfonate [periplasm]

338. methanesulfonate transport via ABC system (periplasm), periplasmatic
   ATP [cytoplasm] + H2O [cytoplasm] + methanesulfonate [periplasm] => ADP [cytoplasm] + H+ [cytoplasm] + methanesulfonate [cytoplasm] + phosphate [cytoplasm]

339. Sodium diffusion extracellular to periplasm
   Sodium [extracellular] <=> Sodium [periplasm]

340. sodium transport out via proton antiport, periplasmatic
   H+ [periplasm] + Sodium [cytoplasm] => H+ [cytoplasm] + Sodium [periplasm]

341. Nitrosochloramphenicol diffusion extracellular to periplasm
   Nitrosochloramphenicol [extracellular] <=> Nitrosochloramphenicol [periplasm]

342. Transport of Ammonium ion, periplasmatic
   Ammonium [periplasm] <=> Ammonium [cytoplasm]

343. Ammonium diffusion extracellular to periplasm
   Ammonium [extracellular] <=> Ammonium [periplasm]

344. nickel diffusion extracellular to periplasm
   nickel [extracellular] <=> nickel [periplasm]

345. nickel transport via ABC system, periplasmatic
   ATP [cytoplasm] + H2O [cytoplasm] + nickel [periplasm] => ADP [cytoplasm] + H+ [cytoplasm] + nickel [cytoplasm] + phosphate [cytoplasm]

346. NMN diffusion extracellular to periplasm
   NMN [extracellular] <=> NMN [periplasm]

347. NMN permease, periplasmatic
   NMN [periplasm] => NMN [cytoplasm]

348. Nitrite diffusion extracellular to periplasm
   Nitrite [extracellular] <=> Nitrite [periplasm]

349. Nitrate diffusion extracellular to periplasm
   Nitrate [extracellular] <=> Nitrate [periplasm]

350. nitrate transport via ABC system, periplasmatic, EC 3.6.3.26
   ATP [cytoplasm] + H2O [cytoplasm] + Nitrate [periplasm] => ADP [cytoplasm] + H+ [cytoplasm] + Nitrate [cytoplasm] + phosphate [cytoplasm]

351. nitrate transport in via proton symport, periplasmatic
   H+ [periplasm] + Nitrate [periplasm] => H+ [cytoplasm] + Nitrate [cytoplasm]

352. nitrate transport in via nitrite antiport, periplasmatic
   Nitrite [cytoplasm] + Nitrate [periplasm] => Nitrite [periplasm] + Nitrate [cytoplasm]

353. Nitrazepam, Benzalin, Neozepam diffusion extracellular to periplasm
   Nitrazepam, Benzalin, Neozepam [extracellular] <=> Nitrazepam, Benzalin, Neozepam [periplasm]

354. O2 transport in via diffusion, periplasmatic
   O2 [periplasm] => O2 [cytoplasm]

355. O2 diffusion extracellular to periplasm
   O2 [extracellular] <=> O2 [periplasm]

356. octadecanoate (n-C18:0) diffusion extracellular to periplasm
   octadecanoate (n-C18:0) [extracellular] <=> octadecanoate (n-C18:0) [periplasm]

357. Octadecanoate transport via proton symport, periplasmatic
   H+ [periplasm] + octadecanoate (n-C18:0) [periplasm] => H+ [cytoplasm] + octadecanoate (n-C18:0) [cytoplasm]

358. Oxalate secretion by diffusion, periplasmatic
   oxalate(2-) [cytoplasm] => oxalate(2-) [periplasm]

359. oxalate(2-) diffusion extracellular to periplasm
   oxalate(2-) [extracellular] <=> oxalate(2-) [periplasm]

360. Lead diffusion extracellular to periplasm
   Lead [extracellular] <=> Lead [periplasm]

361. Lead (Pb+2) ABC transporter, periplasmatic
   ATP [cytoplasm] + H2O [cytoplasm] + Lead [cytoplasm] => ADP [cytoplasm] + H+ [cytoplasm] + Lead [periplasm] + phosphate [cytoplasm]

362. p-Cresol diffusion extracellular to periplasm
   p-Cresol [extracellular] <=> p-Cresol [periplasm]

363. p-cresol transport via proton symport, periplasmatic
   H+ [periplasm] + p-Cresol [periplasm] <=> H+ [cytoplasm] + p-Cresol [cytoplasm]

364. Protoheme diffusion extracellular to periplasm
   Protoheme [extracellular] <=> Protoheme [periplasm]

365. Heme transport via ABC system, periplasmatic
   ATP [cytoplasm] + H2O [cytoplasm] + Protoheme [periplasm] => ADP [cytoplasm] + H+ [cytoplasm] + Protoheme [cytoplasm] + phosphate [cytoplasm]

366. L-phenylalanine diffusion extracellular to periplasm
   L-phenylalanine [extracellular] <=> L-phenylalanine [periplasm]

367. L-phenylalanine transport via proton symport, periplasmatic
   H+ [periplasm] + L-phenylalanine [periplasm] => H+ [cytoplasm] + L-phenylalanine [cytoplasm]

368. Transport of L-Phenylalanine  via Diffusion, periplasmatic
   L-phenylalanine [periplasm] <=> L-phenylalanine [cytoplasm]

369. Pimelate diffusion extracellular to periplasm
   Pimelate [extracellular] <=> Pimelate [periplasm]

370. pimelate transport via diffusion, reversible, periplasmatic
   Pimelate [periplasm] <=> Pimelate [cytoplasm]

371. phosphate transport via ABC system, periplasmatic
   ATP [cytoplasm] + H2O [cytoplasm] + phosphate [periplasm] => ADP [cytoplasm] + H+ [cytoplasm] + 2 phosphate [cytoplasm]

372. PIt6b irreversible, periplasmatic
   H+ [periplasm] + phosphate [periplasm] => H+ [cytoplasm] + phosphate [cytoplasm]

373. PIt7ir, periplasmatic
   3 Sodium [periplasm] + phosphate [periplasm] => 3 Sodium [cytoplasm] + phosphate [cytoplasm]

374. hydrogenphosphate diffusion extracellular to periplasm
   phosphate [extracellular] <=> phosphate [periplasm]

375. (R)-Pantothenate diffusion extracellular to periplasm
   (R)-Pantothenate [extracellular] <=> (R)-Pantothenate [periplasm]

376. Pantothenate sodium symporter, periplasmatic
   Sodium [periplasm] + (R)-Pantothenate [periplasm] => Sodium [cytoplasm] + (R)-Pantothenate [cytoplasm]

377. Diphosphate exporter, periplasmatic
   Diphosphate [cytoplasm] => Diphosphate [periplasm]

378. Diphosphate diffusion extracellular to periplasm
   Diphosphate [extracellular] <=> Diphosphate [periplasm]

379. Phenylpropanoate diffusion extracellular to periplasm
   Phenylpropanoate [extracellular] <=> Phenylpropanoate [periplasm]

380. 3-phenylpropionate transport via proton symport, reversible, periplasmatic
   H+ [periplasm] + Phenylpropanoate [periplasm] <=> H+ [cytoplasm] + Phenylpropanoate [cytoplasm]

381. L-proline diffusion extracellular to periplasm
   L-proline [extracellular] <=> L-proline [periplasm]

382. Transport of Proline via Pat4, periplasmatic
   L-proline [periplasm] <=> L-proline [cytoplasm]

383. L-proline transport via ABC system, periplasmatic
   ATP [cytoplasm] + H2O [cytoplasm] + L-proline [periplasm] => ADP [cytoplasm] + H+ [cytoplasm] + phosphate [cytoplasm] + L-proline [cytoplasm]

384. L proline transport in via proton symport, periplasmatic
   H+ [periplasm] + L-proline [periplasm] => H+ [cytoplasm] + L-proline [cytoplasm]

385. Na+/Proline-L Symporter, periplasmatic
   Sodium [periplasm] + L-proline [periplasm] => Sodium [cytoplasm] + L-proline [cytoplasm]

386. Putrescine diffusion extracellular to periplasm
   Putrescine [extracellular] <=> Putrescine [periplasm]

387. Putrescine-ABC transport, periplasmatic, EC 3.6.3.31
   ATP [cytoplasm] + H2O [cytoplasm] + Putrescine [periplasm] => ADP [cytoplasm] + H+ [cytoplasm] + phosphate [cytoplasm] + Putrescine [cytoplasm]

388. putrescine excretion (cytosol to extracellular), periplasmatic
   Putrescine [cytoplasm] => Putrescine [periplasm]

389. R406 diffusion extracellular to periplasm
   R406 [extracellular] <=> R406 [periplasm]

390. R788 (Fostamatinib) diffusion extracellular to periplasm
   R788 (Fostamatinib) [extracellular] <=> R788 (Fostamatinib) [periplasm]

391. Riboflavin diffusion extracellular to periplasm
   Riboflavin [extracellular] <=> Riboflavin [periplasm]

392. Postulated Transport Reaction, periplasmatic
   Riboflavin [periplasm] <=> Riboflavin [cytoplasm]

393. D-ribose diffusion extracellular to periplasm
   D-ribose [extracellular] <=> D-ribose [periplasm]

394. D-ribose transport via ABC system, periplasmatic, EC 3.6.3.17
   ATP [cytoplasm] + H2O [cytoplasm] + D-ribose [periplasm] => ADP [cytoplasm] + H+ [cytoplasm] + phosphate [cytoplasm] + D-ribose [cytoplasm]

395. D-ribose transport out via ABC system, periplasmatic
   ATP [cytoplasm] + H2O [cytoplasm] + D-ribose [cytoplasm] => ADP [cytoplasm] + H+ [cytoplasm] + phosphate [cytoplasm] + D-ribose [periplasm]

396. L-Rhamnose diffusion extracellular to periplasm
   L-Rhamnose [extracellular] <=> L-Rhamnose [periplasm]

397. L-rhamnose transport via proton symport, periplasmatic
   H+ [periplasm] + L-Rhamnose [periplasm] <=> H+ [cytoplasm] + L-Rhamnose [cytoplasm]

398. Salicin diffusion extracellular to periplasm
   Salicin [extracellular] <=> Salicin [periplasm]

399. salicin transport via PEP:Pyr PTS, periplasmatic
   Phosphoenolpyruvate [cytoplasm] + Salicin [periplasm] => Pyruvate [cytoplasm] + Salicin 6-phosphate [cytoplasm]

400. D-glucitol diffusion extracellular to periplasm
   D-glucitol [extracellular] <=> D-glucitol [periplasm]

401. D sorbitol transport via PEPPyr PTS, periplasmatic
   Phosphoenolpyruvate [cytoplasm] + D-glucitol [periplasm] => Pyruvate [cytoplasm] + D-Sorbitol 6-phosphate [cytoplasm]

402. D-serine diffusion extracellular to periplasm
   D-serine [extracellular] <=> D-serine [periplasm]

403. d_Serine transport via proton symport, periplasmatic
   H+ [periplasm] + D-serine [periplasm] <=> H+ [cytoplasm] + D-serine [cytoplasm]

404. L-serine diffusion extracellular to periplasm
   L-serine [extracellular] <=> L-serine [periplasm]

405. Major Facilitator (Mfs) Tcdb:2.A.18.8.1, periplasmatic
   H+ [periplasm] + L-serine [periplasm] => H+ [cytoplasm] + L-serine [cytoplasm]

406. Major Facilitator (Mfs) Tcdb:2.A.1.44.1, periplasmatic
   L-serine [periplasm] <=> L-serine [cytoplasm]

407. Siroheme diffusion extracellular to periplasm
   Siroheme [extracellular] <=> Siroheme [periplasm]

408. Siroheme transport via ABC system, periplasmatic
   ATP [cytoplasm] + H2O [cytoplasm] + Siroheme [periplasm] => ADP [cytoplasm] + H+ [cytoplasm] + phosphate [cytoplasm] + Siroheme [cytoplasm]

409. sulfate diffusion extracellular to periplasm
   sulfate [extracellular] <=> sulfate [periplasm]

410. sulfate transport in via proton symport, periplasmatic
   H+ [periplasm] + sulfate [periplasm] <=> H+ [cytoplasm] + sulfate [cytoplasm]

411. sulfate transport via ABC system, periplasmatic, EC 3.6.3.25
   ATP [cytoplasm] + H2O [cytoplasm] + sulfate [periplasm] => ADP [cytoplasm] + H+ [cytoplasm] + phosphate [cytoplasm] + sulfate [cytoplasm]

412. Spermidine diffusion extracellular to periplasm
   Spermidine [extracellular] <=> Spermidine [periplasm]

413. spermidine transport via ABC system, periplasmatic, EC 3.6.3.31
   ATP [cytoplasm] + H2O [cytoplasm] + Spermidine [periplasm] => ADP [cytoplasm] + H+ [cytoplasm] + phosphate [cytoplasm] + Spermidine [cytoplasm]

414. spermidine excretion (cytosol to extracellular), periplasmatic
   Spermidine [cytoplasm] => Spermidine [periplasm]

415. Stachyose diffusion extracellular to periplasm
   Stachyose [extracellular] <=> Stachyose [periplasm]

416. stachyose transport via ABC system (import), periplasmatic
   ATP [cytoplasm] + H2O [cytoplasm] + Stachyose [periplasm] => ADP [cytoplasm] + H+ [cytoplasm] + phosphate [cytoplasm] + Stachyose [cytoplasm]

417. Succinate diffusion extracellular to periplasm
   Succinate [extracellular] <=> Succinate [periplasm]

418. succinate transport via proton symport (2 H), periplasmatic
   2 H+ [periplasm] + Succinate [periplasm] => 2 H+ [cytoplasm] + Succinate [cytoplasm]

419. succinate transport via proton symport, periplasmatic
   H+ [periplasm] + Succinate [periplasm] <=> H+ [cytoplasm] + Succinate [cytoplasm]

420. Succintate transport via proton symport (3 H), periplasmatic
   3 H+ [periplasm] + Succinate [periplasm] => 3 H+ [cytoplasm] + Succinate [cytoplasm]

421. Sucrose diffusion extracellular to periplasm
   Sucrose [extracellular] <=> Sucrose [periplasm]

422. sucrose transport via PEP:Pyr PTS, periplasmatic
   Phosphoenolpyruvate [cytoplasm] + Sucrose [periplasm] => Pyruvate [cytoplasm] + Sucrose 6-phosphate [cytoplasm]

423. sulfoacetate diffusion extracellular to periplasm
   sulfoacetate [extracellular] <=> sulfoacetate [periplasm]

424. sulfoacetate transport via ABC system, periplasmatic
   ATP [cytoplasm] + H2O [cytoplasm] + sulfoacetate [periplasm] => ADP [cytoplasm] + H+ [cytoplasm] + phosphate [cytoplasm] + sulfoacetate [cytoplasm]

425. Taurine diffusion extracellular to periplasm
   Taurine [extracellular] <=> Taurine [periplasm]

426. taurine transport via ABC system, periplasmatic, EC 3.6.3.36
   ATP [cytoplasm] + H2O [cytoplasm] + Taurine [periplasm] => ADP [cytoplasm] + H+ [cytoplasm] + phosphate [cytoplasm] + Taurine [cytoplasm]

427. Taurocholate diffusion extracellular to periplasm
   taurocholate [extracellular] <=> taurocholate [periplasm]

428. taurochenodeoxycholate diffusion extracellular to periplasm
   taurochenodeoxycholate [extracellular] <=> taurochenodeoxycholate [periplasm]

429. Taurodeoxycholic acid diffusion extracellular to periplasm
   Taurodeoxycholic acid [extracellular] <=> Taurodeoxycholic acid [periplasm]

430. Thiamin diffusion extracellular to periplasm
   Thiamin [extracellular] <=> Thiamin [periplasm]

431. thiamine transport via ABC system, periplasmatic
   ATP [cytoplasm] + H2O [cytoplasm] + Thiamin [periplasm] => ADP [cytoplasm] + H+ [cytoplasm] + phosphate [cytoplasm] + Thiamin [cytoplasm]

432. Thiamine Transport in via Proton Antiport, periplasmatic
   H+ [cytoplasm] + Thiamin [periplasm] <=> H+ [periplasm] + Thiamin [cytoplasm]

433. L-threonine diffusion extracellular to periplasm
   L-threonine [extracellular] <=> L-threonine [periplasm]

434. L-threonine reversible transport via proton symport, periplasmatic
   H+ [periplasm] + L-threonine [periplasm] <=> H+ [cytoplasm] + L-threonine [cytoplasm]

435. Thymidine diffusion extracellular to periplasm
   Thymidine [extracellular] <=> Thymidine [periplasm]

436. Thymidine Transport in via Proton Symport Reversible, periplasmatic
   H+ [periplasm] + Thymidine [periplasm] <=> H+ [cytoplasm] + Thymidine [cytoplasm]

437. Trehalose diffusion extracellular to periplasm
   Trehalose [extracellular] <=> Trehalose [periplasm]

438. trehalose transport via PEP:Pyr PTS, periplasmatic, EC 2.7.1.69
   Phosphoenolpyruvate [cytoplasm] + Trehalose [periplasm] => Pyruvate [cytoplasm] + alpha,alpha-Trehalose 6-phosphate [cytoplasm]

439. L-tryptophan diffusion extracellular to periplasm
   L-tryptophan [extracellular] <=> L-tryptophan [periplasm]

440. L-tryptophan reversible transport via proton symport, periplasmatic
   H+ [periplasm] + L-tryptophan [periplasm] <=> H+ [cytoplasm] + L-tryptophan [cytoplasm]

441. thiosulfate(2-) diffusion extracellular to periplasm
   thiosulfate(2-) [extracellular] <=> thiosulfate(2-) [periplasm]

442. thiosulfate transport via ABC system, periplasmatic, EC 3.6.3.25
   ATP [cytoplasm] + H2O [cytoplasm] + thiosulfate(2-) [periplasm] => ADP [cytoplasm] + H+ [cytoplasm] + phosphate [cytoplasm] + thiosulfate(2-) [cytoplasm]

443. tetradecanoate (n-C14:0) diffusion extracellular to periplasm
   tetradecanoate (n-C14:0) [extracellular] <=> tetradecanoate (n-C14:0) [periplasm]

444. Tetradecanoate transport via proton symport, periplasmatic
   H+ [periplasm] + tetradecanoate (n-C14:0) [periplasm] => H+ [cytoplasm] + tetradecanoate (n-C14:0) [cytoplasm]

445. L-tyrosine diffusion extracellular to periplasm
   L-tyrosine [extracellular] <=> L-tyrosine [periplasm]

446. L-tyrosine reversible transport via proton symport, periplasmatic
   H+ [periplasm] + L-tyrosine [periplasm] <=> H+ [cytoplasm] + L-tyrosine [cytoplasm]

447. uracil diffusion extracellular to periplasm
   uracil [extracellular] <=> uracil [periplasm]

448. uracil transport in via proton symport, periplasmatic
   H+ [periplasm] + uracil [periplasm] => H+ [cytoplasm] + uracil [cytoplasm]

449. Urea diffusion extracellular to periplasm
   Urea [extracellular] <=> Urea [periplasm]

450. Urea Transport via Facilitate Diffusion, periplasmatic
   Urea [periplasm] <=> Urea [cytoplasm]

451. Uridine diffusion extracellular to periplasm
   Uridine [extracellular] <=> Uridine [periplasm]

452. Uridine Transport in via Proton Symport Reversible, periplasmatic
   H+ [periplasm] + Uridine [periplasm] <=> H+ [cytoplasm] + Uridine [cytoplasm]

453. L-valine diffusion extracellular to periplasm
   L-valine [extracellular] <=> L-valine [periplasm]

454. L-valine transport via ABC system, periplasmatic
   ATP [cytoplasm] + H2O [cytoplasm] + L-valine [periplasm] => ADP [cytoplasm] + H+ [cytoplasm] + phosphate [cytoplasm] + L-valine [cytoplasm]

455. L-valine reversible transport via proton symport, periplasmatic
   H+ [periplasm] + L-valine [periplasm] <=> H+ [cytoplasm] + L-valine [cytoplasm]

456. L-Valine Transport in via Sodium Symport, periplasmatic
   Sodium [periplasm] + L-valine [periplasm] => Sodium [cytoplasm] + L-valine [cytoplasm]

457. Xanthine diffusion extracellular to periplasm
   Xanthine [extracellular] <=> Xanthine [periplasm]

458. xanthine transport in via proton symport, periplasmatic
   H+ [periplasm] + Xanthine [periplasm] => H+ [cytoplasm] + Xanthine [cytoplasm]

459. aldehydo-D-xylose diffusion extracellular to periplasm
   aldehydo-D-xylose [extracellular] <=> aldehydo-D-xylose [periplasm]

460. D-xylose transport via ABC system, periplasmatic
   ATP [cytoplasm] + H2O [cytoplasm] + aldehydo-D-xylose [periplasm] => ADP [cytoplasm] + H+ [cytoplasm] + phosphate [cytoplasm] + aldehydo-D-xylose [cytoplasm]

461. D-Xylose Reversible Transport, periplasmatic
   aldehydo-D-xylose [periplasm] <=> aldehydo-D-xylose [cytoplasm]

462. Zinc diffusion extracellular to periplasm
   Zinc [extracellular] <=> Zinc [periplasm]

463. zinc transport via ABC system, periplasmatic, EC 3.6.3.5
   ATP [cytoplasm] + H2O [cytoplasm] + Zinc [periplasm] => ADP [cytoplasm] + H+ [cytoplasm] + phosphate [cytoplasm] + Zinc [cytoplasm]